One subsystem of ML_bin_26_pep (JianfengLiu1/Biohydrogen_GEMs_iMeta), a genome-scale metabolic model of an organism or community that the file does not name: 7 reactions and 6 genes.
The model file names no subsystems; reactions are grouped by the subsystem or pathway that their identifiers have in BiGG, VMH, KEGG or MetaCyc, so a group may be only a fragment of its pathway.

1. Glycerate kinase, EC 2.7.1.165, 2.7.1.31
   ATP + (R)-Glycerate => D-Glycerate 2-phosphate + ADP + H+  (cytosol)
   Genes: ML_bin_26_GM000692

2. Phosphoglycerate dehydrogenase, EC 1.1.1.95
   3-Phospho-D-glycerate + NAD+ => 3-Phosphohydroxypyruvate + H+ + NADH  (cytosol)
   Genes: ML_bin_26_GM002267

3. Phosphoserine transaminase, EC 2.6.1.52
   3-Phosphohydroxypyruvate + L-Glutamate => 2-Oxoglutarate + O-Phospho-L-serine  (cytosol)
   Genes: ML_bin_26_GM001879

4. Phosphoserine phosphatase (L-serine), EC 3.1.3.3
   H2O + O-Phospho-L-serine => Phosphate + L-Serine  (cytosol)
   Genes: ML_bin_26_GM001014

5. Glycine hydroxymethyltransferase, reversible, EC 2.1.2.1
   L-Serine + 5,6,7,8-Tetrahydrofolate <=> Glycine + H2O + 5,10-Methylenetetrahydrofolate  (cytosol)
   Genes: ML_bin_26_GM001356

6. Glycine C-acetyltransferase, EC 2.3.1.29, 2.3.1.37
   Acetyl-CoA + Glycine <=> L-2-Amino-3-oxobutanoate + CoA  (cytosol)
   Genes: ML_bin_26_GM002472

7. 4-hydroxy-L-threonine aldolase
   4-Hydroxy-L-threonine <=> Glycolaldehyde + Glycine  (cytosol)

Genes: ML_bin_26_GM001356, ML_bin_26_GM002472, ML_bin_26_GM000692, ML_bin_26_GM002267, ML_bin_26_GM001879, ML_bin_26_GM001014

Subsystem: Glycine and Serine Metabolism